One subsystem of EMBL GEMs Providencia stuartii MRSN 2154, a genome-scale metabolic model of Providencia stuartii MRSN 2154: 63 reactions and 23 genes.
The model file names no subsystems; reactions are grouped by the subsystem or pathway that their identifiers have in BiGG, VMH, KEGG or MetaCyc, so a group may be only a fragment of its pathway.

1. Acyl-CoA dehydrogenase (butanoyl-CoA), EC 1.3.99.3
   Butanoyl-CoA + Flavin adenine dinucleotide oxidized <-> Crotonoyl-CoA + Flavin adenine dinucleotide reduced  (cytosol)
   Genes: fadE [WP_004923318_1] or VQ573_RS17300 [WP_014657539_1]

2. 3-hydroxyacyl-CoA dehydratase (3-hydroxybutanoyl-CoA), EC 4.2.1.55
   (S)-3-Hydroxybutanoyl-CoA <-> Crotonoyl-CoA + H2O  (cytosol)
   Genes: fadJ [WP_014656291_1] or fadB [WP_014656856_1]

3. Acyl-CoA dehydrogenase (hexanoyl-CoA), EC 1.3.99.3
   Flavin adenine dinucleotide oxidized + Hexanoyl-CoA (n-C6:0CoA) <-> Flavin adenine dinucleotide reduced + Trans-Hex-2-enoyl-CoA  (cytosol)
   Genes: fadE [WP_004923318_1] or VQ573_RS17300 [WP_014657539_1]

4. 3-hydroxyacyl-CoA dehydratase (3-hydroxyhexanoyl-CoA), EC 4.2.1.74
   (S)-3-Hydroxyhexanoyl-CoA <-> H2O + Trans-Hex-2-enoyl-CoA  (cytosol)
   Genes: fadJ [WP_014656291_1] or fadB [WP_014656856_1]

5. Acyl-CoA dehydrogenase (octanoyl-CoA), EC 1.3.99.3
   Flavin adenine dinucleotide oxidized + Octanoyl-CoA (n-C8:0CoA) <-> Flavin adenine dinucleotide reduced + Trans-Oct-2-enoyl-CoA  (cytosol)
   Genes: fadE [WP_004923318_1] or VQ573_RS17300 [WP_014657539_1]

6. 3-hydroxyacyl-CoA dehydratase (3-hydroxyoctanoyl-CoA), EC 4.2.1.74
   (S)-3-Hydroxyoctanoyl-CoA <-> H2O + Trans-Oct-2-enoyl-CoA  (cytosol)
   Genes: fadJ [WP_014656291_1] or fadB [WP_014656856_1]

7. Acyl-CoA dehydrogenase (dodecanoyl-CoA), EC 1.3.99.3
   Dodecanoyl-CoA (n-C12:0CoA) + Flavin adenine dinucleotide oxidized -> Trans-Dodec-2-enoyl-CoA + Flavin adenine dinucleotide reduced  (cytosol)
   Genes: fadE [WP_004923318_1] or VQ573_RS17300 [WP_014657539_1]

8. 3-hydroxyacyl-CoA dehydratase (3-hydroxydodecanoyl-CoA), EC 4.2.1.74
   (S)-3-Hydroxydodecanoyl-CoA <-> Trans-Dodec-2-enoyl-CoA + H2O  (cytosol)
   Genes: fadJ [WP_014656291_1] or fadB [WP_014656856_1]

9. Acyl-CoA dehydrogenase (tetradecanoyl-CoA), EC 1.3.99.3
   Flavin adenine dinucleotide oxidized + Tetradecanoyl-CoA (n-C14:0CoA) <-> Flavin adenine dinucleotide reduced + Trans-Tetradec-2-enoyl-CoA  (cytosol)
   Genes: fadE [WP_004923318_1] or VQ573_RS17300 [WP_014657539_1]

10. 3-cis-2-trans-enoyl-CoA isomerase, EC 5.3.3.8
   Tetradecenoyl-CoA (n-C14:1CoA) <-> Trans-Tetradec-2-enoyl-CoA  (cytosol)
   Genes: fadB [WP_014656856_1] or VQ573_RS13010 [WP_014658052_1]

11. 3-hydroxyacyl-CoA dehydratase (3-hydroxytetradecanoyl-CoA), EC 4.2.1.74
   (S)-3-Hydroxytetradecanoyl-CoA <-> H2O + Trans-Tetradec-2-enoyl-CoA  (cytosol)
   Genes: fadJ [WP_014656291_1] or fadB [WP_014656856_1]

12. Acyl-CoA dehydrogenase (octadecanoyl-CoA)
   Flavin adenine dinucleotide oxidized + Stearoyl-CoA (n-C18:0CoA) <-> Flavin adenine dinucleotide reduced + Trans-Octadec-2-enoyl-CoA  (cytosol)
   Genes: fadE [WP_004923318_1] or VQ573_RS17300 [WP_014657539_1]

13. 3-cis-2-trans-enoyl-CoA isomerase, EC 5.3.3.8
   Octadecenoyl-CoA (n-C18:1CoA) <-> Trans-Octadec-2-enoyl-CoA  (cytosol)
   Genes: fadB [WP_014656856_1] or VQ573_RS13010 [WP_014658052_1]

14. 3-hydroxyacyl-CoA dehydratase (3-hydroxyoctadecanoyl-CoA), EC 4.2.1.134
   (S)-3-Hydroxyoctadecanoyl-CoA <-> H2O + Trans-Octadec-2-enoyl-CoA  (cytosol)
   Genes: fadJ [WP_014656291_1] or fadB [WP_014656856_1]

15. 3-cis-2-trans-enoyl-CoA isomerase, EC 5.3.3.8
   Hexadecenoyl-CoA (n-C16:1CoA) <-> Trans-Hexadec-2-enoyl-CoA  (cytosol)
   Genes: fadB [WP_014656856_1] or VQ573_RS13010 [WP_014658052_1]

16. Acyl-CoA dehydrogenase (hexadecanoyl-CoA), EC 1.3.99.3
   Flavin adenine dinucleotide oxidized + Palmitoyl-CoA (n-C16:0CoA) <-> Flavin adenine dinucleotide reduced + Trans-Hexadec-2-enoyl-CoA  (cytosol)
   Genes: fadE [WP_004923318_1] or VQ573_RS17300 [WP_014657539_1]

17. 3-hydroxyacyl-CoA dehydratase (3-hydroxyhexadecanoyl-CoA), EC 4.2.1.74
   (S)-3-Hydroxyhexadecanoyl-CoA <-> H2O + Trans-Hexadec-2-enoyl-CoA  (cytosol)
   Genes: fadJ [WP_014656291_1] or fadB [WP_014656856_1]

18. Acetyl-CoA C-acetyltransferase, EC 2.3.1.9
   2 Acetyl-CoA <-> Acetoacetyl-CoA + Coenzyme A  (cytosol)
   Genes: fadI [WP_004921245_1] or fadA [WP_014656857_1]

19. 3-hydroxyacyl-CoA dehydrogenase (acetoacetyl-CoA), EC 1.1.1.35
   Acetoacetyl-CoA + H+ + Nicotinamide adenine dinucleotide - reduced <-> (S)-3-Hydroxybutanoyl-CoA + Nicotinamide adenine dinucleotide  (cytosol)
   Genes: fadJ [WP_014656291_1] or fadB [WP_014656856_1]

20. 3-hydroxyacyl-CoA dehydrogenase (acetoacetyl-CoA), EC 1.1.1.35
   (S)-3-Hydroxybutanoyl-CoA + Nicotinamide adenine dinucleotide -> Acetoacetyl-CoA + H+ + Nicotinamide adenine dinucleotide - reduced  (cytosol)
   Genes: fadJ [WP_014656291_1] or fadB [WP_014656856_1] or VQ573_RS13010 [WP_014658052_1]

21. 3-ketoacyl-CoA thiolase, EC 2.3.1.9
   Acetoacetyl-CoA + Coenzyme A -> 2 Acetyl-CoA  (cytosol)
   Genes: fadI [WP_004921245_1] or fadA [WP_014656857_1]

22. Acetyl-CoA C-acyltransferase (butanoyl-CoA) (r), EC 2.3.1.9
   Acetyl-CoA + Butanoyl-CoA <-> 3-Oxohexanoyl-CoA + Coenzyme A  (cytosol)
   Genes: fadI [WP_004921245_1] or fadA [WP_014656857_1]

23. 3-hydroxyacyl-CoA dehydrogenase (3-oxohexanoyl-CoA), EC 1.1.1.35
   3-Oxohexanoyl-CoA + H+ + Nicotinamide adenine dinucleotide - reduced <-> (S)-3-Hydroxyhexanoyl-CoA + Nicotinamide adenine dinucleotide  (cytosol)
   Genes: fadJ [WP_014656291_1] or fadB [WP_014656856_1]

24. 3-hydroxyacyl-CoA dehydrogenase (3-oxohexanoyl-CoA), EC 1.1.1.35
   (S)-3-Hydroxyhexanoyl-CoA + Nicotinamide adenine dinucleotide -> 3-Oxohexanoyl-CoA + H+ + Nicotinamide adenine dinucleotide - reduced  (cytosol)
   Genes: fadJ [WP_014656291_1] or fadB [WP_014656856_1] or VQ573_RS13010 [WP_014658052_1]

25. Acetyl-CoA C-acyltransferase (hexanoyl-CoA) (r), EC 2.3.1.9
   Acetyl-CoA + Hexanoyl-CoA (n-C6:0CoA) <-> 3-Oxooctanoyl-CoA + Coenzyme A  (cytosol)
   Genes: fadI [WP_004921245_1] or fadA [WP_014656857_1]

26. 3-hydroxyacyl-CoA dehydrogenase (3-oxooctanoyl-CoA), EC 1.1.1.35
   3-Oxooctanoyl-CoA + H+ + Nicotinamide adenine dinucleotide - reduced <-> (S)-3-Hydroxyoctanoyl-CoA + Nicotinamide adenine dinucleotide  (cytosol)
   Genes: fadJ [WP_014656291_1] or fadB [WP_014656856_1]

27. 3-hydroxyacyl-CoA dehydrogenase (3-oxooctanoyl-CoA), EC 1.1.1.35
   (S)-3-Hydroxyoctanoyl-CoA + Nicotinamide adenine dinucleotide -> 3-Oxooctanoyl-CoA + H+ + Nicotinamide adenine dinucleotide - reduced  (cytosol)
   Genes: fadJ [WP_014656291_1] or fadB [WP_014656856_1] or VQ573_RS13010 [WP_014658052_1]

28. Acetyl-CoA C-acyltransferase (octanoyl-CoA) (r), EC 2.3.1.9
   Acetyl-CoA + Octanoyl-CoA (n-C8:0CoA) <-> 3-Oxodecanoyl-CoA + Coenzyme A  (cytosol)
   Genes: fadI [WP_004921245_1] or fadA [WP_014656857_1]

29. 3-hydroxyacyl-CoA dehydrogenase (3-oxodecanoyl-CoA), EC 1.1.1.35
   3-Oxodecanoyl-CoA + H+ + Nicotinamide adenine dinucleotide - reduced <-> (S)-3-Hydroxydecanoyl-CoA + Nicotinamide adenine dinucleotide  (cytosol)
   Genes: fadJ [WP_014656291_1] or fadB [WP_014656856_1]

30. 3-hydroxyacyl-CoA dehydratase (3-hydroxydecanoyl-CoA), EC 4.2.1.74
   (S)-3-Hydroxydecanoyl-CoA <-> Trans-Dec-2-enoyl-CoA + H2O  (cytosol)
   Genes: fadJ [WP_014656291_1] or fadB [WP_014656856_1]

31. Acyl-CoA dehydrogenase (decanoyl-CoA), EC 1.3.99.3
   Decanoyl-CoA (n-C10:0CoA) + Flavin adenine dinucleotide oxidized <-> Trans-Dec-2-enoyl-CoA + Flavin adenine dinucleotide reduced  (cytosol)
   Genes: fadE [WP_004923318_1] or VQ573_RS17300 [WP_014657539_1]

32. 3-hydroxyacyl-CoA dehydrogenase (3-oxodecanoyl-CoA), EC 1.1.1.35
   (S)-3-Hydroxydecanoyl-CoA + Nicotinamide adenine dinucleotide -> 3-Oxodecanoyl-CoA + H+ + Nicotinamide adenine dinucleotide - reduced  (cytosol)
   Genes: fadJ [WP_014656291_1] or fadB [WP_014656856_1] or VQ573_RS13010 [WP_014658052_1]

33. Acetyl-CoA C-acyltransferase (dodecanoyl-CoA) (r), EC 2.3.1.9
   Acetyl-CoA + Dodecanoyl-CoA (n-C12:0CoA) <-> 3-Oxotetradecanoyl-CoA + Coenzyme A  (cytosol)
   Genes: fadI [WP_004921245_1] or fadA [WP_014656857_1]

34. 3-hydroxyacyl-CoA dehydrogenase (3-oxotetradecanoyl-CoA), EC 1.1.1.35
   3-Oxotetradecanoyl-CoA + H+ + Nicotinamide adenine dinucleotide - reduced <-> (S)-3-Hydroxytetradecanoyl-CoA + Nicotinamide adenine dinucleotide  (cytosol)
   Genes: fadJ [WP_014656291_1] or fadB [WP_014656856_1]

35. 3-hydroxyacyl-CoA dehydrogenase (3-oxotetradecanoyl-CoA), EC 1.1.1.35
   (S)-3-Hydroxytetradecanoyl-CoA + Nicotinamide adenine dinucleotide -> 3-Oxotetradecanoyl-CoA + H+ + Nicotinamide adenine dinucleotide - reduced  (cytosol)
   Genes: fadJ [WP_014656291_1] or fadB [WP_014656856_1] or VQ573_RS13010 [WP_014658052_1]

36. Acetyl-CoA C-acyltransferase (tetradecanoyl-CoA) (r), EC 2.3.1.9
   Acetyl-CoA + Tetradecanoyl-CoA (n-C14:0CoA) <-> 3-Oxohexadecanoyl-CoA + Coenzyme A  (cytosol)
   Genes: fadI [WP_004921245_1] or fadA [WP_014656857_1]

37. 3-hydroxyacyl-CoA dehydrogenase (3-oxohexadecanoyl-CoA), EC 1.1.1.35
   3-Oxohexadecanoyl-CoA + H+ + Nicotinamide adenine dinucleotide - reduced <-> (S)-3-Hydroxyhexadecanoyl-CoA + Nicotinamide adenine dinucleotide  (cytosol)
   Genes: fadJ [WP_014656291_1] or fadB [WP_014656856_1]

38. 3-hydroxyacyl-CoA dehydrogenase (3-oxohexadecanoyl-CoA), EC 1.1.1.35
   (S)-3-Hydroxyhexadecanoyl-CoA + Nicotinamide adenine dinucleotide -> 3-Oxohexadecanoyl-CoA + H+ + Nicotinamide adenine dinucleotide - reduced  (cytosol)
   Genes: fadJ [WP_014656291_1] or fadB [WP_014656856_1] or VQ573_RS13010 [WP_014658052_1]

39. Acetyl-CoA acyltransferase (hexadecanoyl-CoA), (r)
   3-Oxooctadecanoyl-CoA + Coenzyme A <-> Acetyl-CoA + Palmitoyl-CoA (n-C16:0CoA)  (cytosol)
   Genes: fadI [WP_004921245_1] or fadA [WP_014656857_1]

40. Acetyl-CoA carboxylase, EC 6.4.1.2
   Acetyl-CoA + ATP + Bicarbonate -> ADP + H+ + Malonyl-CoA + Phosphate  (cytosol)

41. Malonyl-CoA-ACP transacylase, EC 2.3.1.86
   Acyl carrier protein + Malonyl-CoA <-> Coenzyme A + Malonyl-[acyl-carrier protein]  (cytosol)

42. Fatty acid biosynthesis (n-C12:0)
   Acetoacetyl-ACP + 14 H+ + 4 Malonyl-[acyl-carrier protein] + 10 Nicotinamide adenine dinucleotide phosphate - reduced -> 4 Acyl carrier protein + 4 CO2 + Dodecanoyl-ACP (n-C12:0ACP) + 5 H2O + 10 Nicotinamide adenine dinucleotide phosphate  (cytosol)
   Genes: (fabZ [WP_004916757_1] and fabI [WP_004919224_1] and fabG [WP_004920831_1] and fabB [WP_004921214_1]) or (fabZ [WP_004916757_1] and fabI [WP_004919224_1] and fabG [WP_004920831_1] and fabF [WP_014656177_1]) or (fabA [WP_004918201_1] and fabI [WP_004919224_1] and fabG [WP_004920831_1] and fabB [WP_004921214_1]) or (fabA [WP_004918201_1] and fabI [WP_004919224_1] and fabG [WP_004920831_1] and fabF [WP_014656177_1])

43. Acetyl-CoA ACP transacylase, EC 2.3.1.86
   Acyl carrier protein + Acetyl-CoA <-> Acetyl-ACP + Coenzyme A  (cytosol)
   Genes: VQ573_RS08445 [WP_004920833_1] or VQ573_RS05570 [WP_014656547_1] or (acpP [WP_004920830_1] and VQ573_RS08445 [WP_004920833_1])

44. Beta-ketoacyl-ACP synthase, EC 2.3.1.86
   Acetyl-ACP + H+ + Malonyl-[acyl-carrier protein] -> Acyl carrier protein + Acetoacetyl-ACP + CO2  (cytosol)
   Genes: fabB [WP_004921214_1] or fabF [WP_014656177_1] or VQ573_RS05570 [WP_014656547_1]

45. Fatty acid biosynthesis (n-C14:0)
   Acetoacetyl-ACP + 17 H+ + 5 Malonyl-[acyl-carrier protein] + 12 Nicotinamide adenine dinucleotide phosphate - reduced -> 5 Acyl carrier protein + 5 CO2 + 6 H2O + Myristoyl-ACP (n-C14:0ACP) + 12 Nicotinamide adenine dinucleotide phosphate  (cytosol)
   Genes: (fabZ [WP_004916757_1] and fabI [WP_004919224_1] and fabG [WP_004920831_1] and fabB [WP_004921214_1]) or (fabZ [WP_004916757_1] and fabI [WP_004919224_1] and fabG [WP_004920831_1] and fabF [WP_014656177_1]) or (fabA [WP_004918201_1] and fabI [WP_004919224_1] and fabG [WP_004920831_1] and fabB [WP_004921214_1]) or (fabA [WP_004918201_1] and fabI [WP_004919224_1] and fabG [WP_004920831_1] and fabF [WP_014656177_1])

46. Phosphatidic acid synthase (Ecoli)
   Glycerol 3-phosphate + 0.14 Cis-hexadec-9-enoyl-[acyl-carrier protein] (n-C16:1) + 0.04 Myristoyl-ACP (n-C14:0ACP) + Cis-octadec-11-enoyl-[acyl-carrier protein] (n-C18:1) + 0.72 Palmitoyl-ACP (n-C16:0ACP) + 0.1 Cis-tetradec-7-enoyl-[acyl-carrier protein] (n-C14:1) -> 2 Acyl carrier protein + 0.02 Phosphatidate (E.coli)  (cytosol)
   Genes: plsB [WP_014656931_1] and VQ573_RS16420 [WP_014657639_1]

47. CDP-Diacylglycerol synthetase (Ecoli)
   CTP + H+ + 0.02 Phosphatidate (E.coli) <-> Diphosphate + 0.02 CDPdiacylglycerol (E coli)  (cytosol)
   Genes: cdsA [WP_014657683_1]

48. Phosphatidylglycerol synthase (Ecoli)
   Glycerol 3-phosphate + 0.02 CDPdiacylglycerol (E coli) <-> CMP + H+ + 0.02 Phosphatidylglycerophosphate (Ecoli)  (cytosol)
   Genes: pgsA [WP_014658106_1]

49. Phosphatidylglycerol phosphate phosphatase (Ecoli), EC 3.1.3.27
   H2O + 0.02 Phosphatidylglycerophosphate (Ecoli) -> Phosphate + 0.02 Phosphatidylglycerol (Ecoli)  (cytosol)
   Genes: pgpB [WP_014656043_1]

50. Phosphatidylserine syntase (Ecoli)
   L-Serine + 0.02 CDPdiacylglycerol (E coli) <-> CMP + H+ + 0.02 Phosphatidylserine (Ecoli)  (cytosol)
   Genes: pssA [WP_004917572_1]

51. Phosphatidylserine decarboxylase (Ecoli), EC 4.1.1.65
   H+ + 0.02 Phosphatidylserine (Ecoli) -> CO2 + 0.02 Phosphatidylethanolamine (ecoli)  (cytosol)
   Genes: asd [WP_004915608_1]

52. Fatty acid biosynthesis (n-C14:1)
   Acetoacetyl-ACP + 16 H+ + 5 Malonyl-[acyl-carrier protein] + 11 Nicotinamide adenine dinucleotide phosphate - reduced -> 5 Acyl carrier protein + 5 CO2 + 6 H2O + 11 Nicotinamide adenine dinucleotide phosphate + Cis-tetradec-7-enoyl-[acyl-carrier protein] (n-C14:1)  (cytosol)
   Genes: fabZ [WP_004916757_1] and fabA [WP_004918201_1] and fabI [WP_004919224_1] and fabG [WP_004920831_1] and fabB [WP_004921214_1]

53. Fatty acid biosynthesis (n-C16:0)
   Acetoacetyl-ACP + 20 H+ + 6 Malonyl-[acyl-carrier protein] + 14 Nicotinamide adenine dinucleotide phosphate - reduced -> 6 Acyl carrier protein + 6 CO2 + 7 H2O + 14 Nicotinamide adenine dinucleotide phosphate + Palmitoyl-ACP (n-C16:0ACP)  (cytosol)
   Genes: (fabZ [WP_004916757_1] and fabI [WP_004919224_1] and fabG [WP_004920831_1] and fabB [WP_004921214_1]) or (fabZ [WP_004916757_1] and fabI [WP_004919224_1] and fabG [WP_004920831_1] and fabF [WP_014656177_1]) or (fabA [WP_004918201_1] and fabI [WP_004919224_1] and fabG [WP_004920831_1] and fabB [WP_004921214_1]) or (fabA [WP_004918201_1] and fabI [WP_004919224_1] and fabG [WP_004920831_1] and fabF [WP_014656177_1])

54. Fatty acid biosynthesis (n-C16:1)
   Acetoacetyl-ACP + 19 H+ + 6 Malonyl-[acyl-carrier protein] + 13 Nicotinamide adenine dinucleotide phosphate - reduced -> 6 Acyl carrier protein + 6 CO2 + 7 H2O + Cis-hexadec-9-enoyl-[acyl-carrier protein] (n-C16:1) + 13 Nicotinamide adenine dinucleotide phosphate  (cytosol)
   Genes: fabZ [WP_004916757_1] and fabA [WP_004918201_1] and fabI [WP_004919224_1] and fabG [WP_004920831_1] and fabB [WP_004921214_1]

55. Fatty acid biosynthesis (n-C18:1)
   Acetoacetyl-ACP + 22 H+ + 7 Malonyl-[acyl-carrier protein] + 15 Nicotinamide adenine dinucleotide phosphate - reduced -> 7 Acyl carrier protein + 7 CO2 + 8 H2O + 15 Nicotinamide adenine dinucleotide phosphate + Cis-octadec-11-enoyl-[acyl-carrier protein] (n-C18:1)  (cytosol)
   Genes: fabZ [WP_004916757_1] and fabA [WP_004918201_1] and fabI [WP_004919224_1] and fabG [WP_004920831_1] and fabB [WP_004921214_1] and fabF [WP_014656177_1]

56. 3-hydroxy-myristoyl-ACP synthesis
   Dodecanoyl-ACP (n-C12:0ACP) + 2 H+ + Malonyl-[acyl-carrier protein] + Nicotinamide adenine dinucleotide phosphate - reduced -> (R)-3-Hydroxytetradecanoyl-[acyl-carrier protein] + Acyl carrier protein + CO2 + Nicotinamide adenine dinucleotide phosphate  (cytosol)
   Genes: (fabG [WP_004920831_1] and fabB [WP_004921214_1]) or (fabG [WP_004920831_1] and fabF [WP_014656177_1])

57. Beta-ketoacyl-ACP synthase (2), EC 2.3.1.180
   Acetyl-CoA + H+ + Malonyl-[acyl-carrier protein] -> Acetoacetyl-ACP + CO2 + Coenzyme A  (cytosol)
   Genes: VQ573_RS08445 [WP_004920833_1] or VQ573_RS05570 [WP_014656547_1]

58. Malonyl-ACP decarboxylase, EC 4.1.1.87
   H+ + Malonyl-[acyl-carrier protein] -> Acetyl-ACP + CO2  (cytosol)
   Genes: fabB [WP_004921214_1] or VQ573_RS05570 [WP_014656547_1]

59. Acetyl-CoA C-acyltransferase (decanoyl-CoA) (r), EC 2.3.1.9
   3-Oxododecanoyl-CoA + Coenzyme A -> Acetyl-CoA + Decanoyl-CoA (n-C10:0CoA)  (cytosol)
   Genes: fadI [WP_004921245_1] or fadA [WP_014656857_1]

60. 3-hydroxyacyl-CoA dehydrogenase (3-oxododecanoyl-CoA), EC 1.1.1.35
   3-Oxododecanoyl-CoA + H+ + Nicotinamide adenine dinucleotide - reduced <-> (S)-3-Hydroxydodecanoyl-CoA + Nicotinamide adenine dinucleotide  (cytosol)
   Genes: fadJ [WP_014656291_1] or fadB [WP_014656856_1]

61. 3-hydroxyacyl-CoA dehydrogenase (3-oxododecanoyl-CoA), EC 1.1.1.35
   (S)-3-Hydroxydodecanoyl-CoA + Nicotinamide adenine dinucleotide -> 3-Oxododecanoyl-CoA + H+ + Nicotinamide adenine dinucleotide - reduced  (cytosol)
   Genes: fadJ [WP_014656291_1] or fadB [WP_014656856_1] or VQ573_RS13010 [WP_014658052_1]

62. 3-hydroxyacyl-CoA dehydrogenase (3-oxooctadecanoyl-CoA), peroxisomal, EC 1.1.1.35
   3-Oxooctadecanoyl-CoA + H+ + Nicotinamide adenine dinucleotide - reduced <-> (S)-3-Hydroxyoctadecanoyl-CoA + Nicotinamide adenine dinucleotide  (cytosol)
   Genes: fadJ [WP_014656291_1] or fadB [WP_014656856_1]

63. 3-hydroxyacyl-CoA dehydrogenase (3-oxooctadecanoyl-CoA), EC 1.1.1.35
   (S)-3-Hydroxyoctadecanoyl-CoA + Nicotinamide adenine dinucleotide -> 3-Oxooctadecanoyl-CoA + H+ + Nicotinamide adenine dinucleotide - reduced  (cytosol)
   Genes: fadJ [WP_014656291_1] or fadB [WP_014656856_1] or VQ573_RS13010 [WP_014658052_1]

Subsystem: Membrane Lipid Metabolism